Pathway: Ribosome - Streptococcus pyogenes MGAS315 (serotype M3)
KEGG pathway spg03010
Organism: Streptococcus pyogenes MGAS315 (serotype M3) (Prokaryotes > Bacteria > Bacilli > Streptococcus)
The steps and any description are KEGG's general ones. This genome's genes are matched to them by orthology.
Class: Genetic Information Processing > Translation

Genes:
  SpyM3_r01: 16S ribosomal RNA [K01977]
  SpyM3_r03: 16S ribosomal RNA [K01977]
  SpyM3_r05: 16S ribosomal RNA [K01977]
  SpyM3_r07: 16S ribosomal RNA [K01977]
  SpyM3_r10: 16S ribosomal RNA [K01977]
  SpyM3_r12: 16S ribosomal RNA [K01977]
  SpyM3_r02: 23S ribosomal RNA [K01980]
  SpyM3_r04: 23S ribosomal RNA [K01980]
  SpyM3_r06: 23S ribosomal RNA [K01980]
  SpyM3_r08: 23S ribosomal RNA [K01980]
  SpyM3_r09: 23S ribosomal RNA [K01980]
  SpyM3_r11: 23S ribosomal RNA [K01980]
  SpyM3_0628: putative ribosomal protein S1-like DNA-binding protein [K02945]
  rpsB (SpyM3_1782): 30S ribosomal protein S2 [K02967]
  rpsC (SpyM3_0046): 30S ribosomal protein S3 [K02982]
  rpsD (SpyM3_1833): 30S ribosomal protein S4 [K02986]
  rpsE (SpyM3_0057): 30S ribosomal protein S5 [K02988]
  rpsF (SpyM3_1582): 30S ribosomal protein S6 [K02990]
  rpsG (SpyM3_0199): 30S ribosomal protein S7 [K02992]
  rpsH (SpyM3_0054): 30S ribosomal protein S8 [K02994]
  rpsI (SpyM3_1663): ribosomal protein S9 [K02996]
  rpsJ (SpyM3_0039): 30S ribosomal protein S10 [K02946]
  rpsK (SpyM3_0065): 30S ribosomal protein S11 [K02948]
  rpsL (SpyM3_0198): 30S ribosomal protein S12 [K02950]
  rpsM (SpyM3_0064): 30S ribosomal protein S13 [K02952]
  rpsN.1 (SpyM3_0053): 30S ribosomal protein S14 [K02954]
  rpsN.2 (SpyM3_1615): 30S ribosomal protein S14 [K02954]
  rpsO (SpyM3_1681): 30S ribosomal protein S15 [K02956]
  rpsP (SpyM3_0567): 30S ribosomal protein S16 [K02959]
  rpsQ (SpyM3_0049): 30S ribosomal protein S17 [K02961]
  rpsR (SpyM3_1580): 30S ribosomal protein S18 [K02963]
  rpsS (SpyM3_0044): 30S ribosomal protein S19 [K02965]
  rpsT (SpyM3_0872): 30S ribosomal protein S20 [K02968]
  rpsU (SpyM3_0516): 30S ribosomal protein S21 [K02970]
  rplA (SpyM3_0325): 50S ribosomal protein L1 [K02863]
  rplB (SpyM3_0043): 50S ribosomal protein L2 [K02886]
  rplC (SpyM3_0040): 50S ribosomal protein L3 [K02906]
  rplD (SpyM3_0041): 50S ribosomal protein L4 [K02926]
  rplE (SpyM3_0052): 50S ribosomal protein L5 [K02931]
  rplF (SpyM3_0055): 50S ribosomal protein L6 [K02933]
  rplI (SpyM3_1836): 50S ribosomal protein L9 [K02939]
  rplJ (SpyM3_0753): 50S ribosomal protein L10 [K02864]
  rplK (SpyM3_0324): 50S ribosomal protein L11 [K02867]
  rplL (SpyM3_0754): 50S ribosomal protein L7/L12 [K02935]
  rplM (SpyM3_1664): 50S ribosomal protein L13 [K02871]
  rplN (SpyM3_0050): 50S ribosomal protein L14 [K02874]
  rplO (SpyM3_0059): 50S ribosomal protein L15 [K02876]
  rplP (SpyM3_0047): 50S ribosomal protein L16 [K02878]
  rplQ (SpyM3_0067): 50S ribosomal protein L17 [K02879]
  rplR (SpyM3_0056): 50S ribosomal protein L18 [K02881]
  rplS (SpyM3_0474): 50S ribosomal protein L19 [K02884]
  rplT (SpyM3_0540): 50S ribosomal protein L20 [K02887]
  rplU (SpyM3_0552): 50S ribosomal protein L21 [K02888]
  rplV (SpyM3_0045): 50S ribosomal protein L22 [K02890]
  rplW (SpyM3_0042): 50S ribosomal protein L23 [K02892]
  rplX (SpyM3_0051): 50S ribosomal protein L24 [K02895]
  rpmA (SpyM3_0554): 50S ribosomal protein L27 [K02899]
  rpmB (SpyM3_1629): 50S ribosomal protein L28 [K02902]
  rpmC (SpyM3_0048): 50S ribosomal protein L29 [K02904]
  rpmD (SpyM3_0058): 50S ribosomal protein L30 [K02907]
  rpmE (SpyM3_0469): 50S ribosomal protein L31 [K02909]
  rpmF (SpyM3_1816): 50S ribosomal protein L32 [K02911]
  rpmG (SpyM3_1817): 50S ribosomal protein L33 [K02913]
  rpmH (SpyM3_0178): 50S ribosomal protein L34 [K02914]
  rpmI (SpyM3_0539): 50S ribosomal protein L35 [K02916]
  rpmJ (SpyM3_0063): 50S ribosomal protein B [K02919]
